Organism: Rattus norvegicus
Category: Metabolic
Propagated by homology from PW025613

## Reactions among these elements
1. Dihydroxyacetone phosphate + NADH => Glycerol 3-phosphate + NAD; catalysed by Glycerol-3-phosphate dehydrogenase [NAD(+)], cytoplasmic
2. Arachidonyl-CoA + Glycerol 3-phosphate => Coenzyme A + LysoPA(20:4(5Z,8Z,11Z,14Z)/0:0); catalysed by Glycerol-3-phosphate acyltransferase (Gpat2)
3. LysoPA(20:4(5Z,8Z,11Z,14Z)/0:0) + Pentadecanoyl-CoA => Coenzyme A + PA(20:4(5Z,8Z,11Z,14Z)/15:0); catalysed by 1-Acyl-sn-glycerol-3-phosphate acyltransferase
4. PA(20:4(5Z,8Z,11Z,14Z)/15:0) + Water => DG(20:4(5Z,8Z,11Z,14Z)/15:0/0:0) + Phosphate; catalysed by Phosphatidate phosphatase
5. DG(20:4(5Z,8Z,11Z,14Z)/15:0/0:0) + Docosahexaenoyl-CoA => TG(20:4(5Z,8Z,11Z,14Z)/15:0/22:6(4Z,7Z,10Z,13Z,16Z,19Z)) + Coenzyme A; catalysed by Diacylglycerol O-acyltransferase

## Proteins
Glycerol-3-phosphate dehydrogenase [NAD(+)], cytoplasmic (Gpd1, Q5I0F4)

## Metabolites
Arachidonyl-CoA; Coenzyme A; DG(20:4(5Z,8Z,11Z,14Z)/15:0/0:0); Dihydroxyacetone phosphate; Docosahexaenoyl-CoA; Glycerol 3-phosphate; Hydrogen Ion; LysoPA(20:4(5Z,8Z,11Z,14Z)/0:0); NAD; NADH; PA(20:4(5Z,8Z,11Z,14Z)/15:0); Pentadecanoyl-CoA; Phosphate; TG(20:4(5Z,8Z,11Z,14Z)/15:0/22:6(4Z,7Z,10Z,13Z,16Z,19Z)); Water

## Description
A triglyceride (TG, triacylglycerol, TAG, or triacylglyceride) is an ester derived from glycerol and three fatty acids. Triglycerides are the main constituents of body fat in humans and other animals, as well as vegetable fat. They are also present in the blood to enable the bidirectional transference of adipose fat and blood glucose from the liver, and are a major component of human skin oils. (Wikipedia) De novo biosynthesis of triglycerides is also known as the phosphatidic acid pathway, and it is mainly associated with the liver and adipose tissue. All membrane-localized enzymes are coloured dark green in the image. First, dihydroxyacetone phosphate (or glycerone phosphate) from glycolysis is used by the cytosolic enzyme glycerol-3-phosphate dehydrogenase [NAD(+)] to synthesize sn-glycerol 3-phosphate. Second, the mitochondrial outer membrane enzyme glycerol-3-phosphate acyltransferase esterifies an acyl-group to the sn-1 position of sn-glycerol 3-phosphate to form 1-acyl-sn-glycerol 3-phosphate (lysophosphatidic acid or LPA). The next three steps are localized to the endoplasmic reticulum membrane. The enzyme 1-acyl-sn-glycerol-3-phosphate acyltransferase converts LPA into phosphatidic acid (1,2-diacyl-sn-glycerol 3-phosphate) by esterifying an acyl-group to the sn-2 position of the glycerol backbone. Next, magnesium-dependent phosphatidate phosphatase catalyzes the conversion of phosphatidic acid into diacylglycerol. Last, the enzyme diacylglycerol O-acyltransferase synthesizes triacylglycerol from diacylglycerol and a fatty acyl-CoA.

Pathway: De Novo Triacylglycerol Biosynthesis TG(20:4(5Z,8Z,11Z,14Z)/15:0/22:6(4Z,7Z,10Z,13Z,16Z,19Z)) (PW175000)